MEint4252_SEED_model (celawson87/reverseEcology): Histidine metabolism
Organism: an organism or community that the file does not name
11 reactions and 14 genes.
The model file names no subsystems; reactions are grouped by the subsystem or pathway that their identifiers have in BiGG, VMH, KEGG or MetaCyc, so a group may be only a fragment of its pathway.

reaction | equation | compartment | EC | gene rule | PMID
L-Histidinol-phosphate phosphohydrolase | H2O + L-histidinol-phosphate -> L-Histidinol + H+ + Phosphate | cytosol_0 | 3.1.3.15 | kb|g.261699.CDS.554 or kb|g.261699.CDS.728 | -
L-Histidinol:NAD+ oxidoreductase | L-Histidinol + NAD <-> L-Histidinal + H+ + NADH | cytosol_0 | 1.1.1.23 | kb|g.261699.CDS.898 | -
L-Histidinal:NAD+ oxidoreductase | L-Histidinal + H2O + NAD -> 2 H+ + L-Histidine + NADH | cytosol_0 | 1.1.1.23 | kb|g.261699.CDS.898 | -
Imidazole acetaldehyde:NAD+ oxidoreductase | Imidazole acetaldehyde + H2O + NAD -> 2 H+ + NADH + 4-Imidazoleacetate | cytosol_0 | 1.2.1.3 | kb|g.261699.CDS.138 or kb|g.261699.CDS.800 or kb|g.261699.CDS.166 | -
5-Amino-2-oxopentanoate:2-oxoglutarate aminotransferase | L-histidinol-phosphate + 2-Oxoglutarate <-> imidazole acetol-phosphate + L-Glutamate | cytosol_0 | 2.6.1.9 | kb|g.261699.CDS.897 and unknown gene | -
1-(5-Phospho-D-ribosyl)-ATP:pyrophosphate phosphoribosyl-transferase | ATP + PRPP -> PPi + Phosphoribosyl-ATP | cytosol_0 | 2.4.2.17 | kb|g.261699.CDS.958 | -
Phosphoribosyl-ATP pyrophosphohydrolase | H2O + Phosphoribosyl-ATP -> Phosphoribosyl-AMP + PPi | cytosol_0 | 3.6.1.31 | (kb|g.261699.CDS.892 or kb|g.261699.CDS.959) and kb|g.261699.CDS.892 | -
1-(5-phospho-D-ribosyl)-AMP 1,6-hydrolase | H2O + Phosphoribosyl-AMP <-> phosphoribosylformiminoaicar-phosphate | cytosol_0 | 3.5.4.19 | (kb|g.261699.CDS.892 or kb|g.261699.CDS.959) and kb|g.261699.CDS.892 | -
N-(5'-Phospho-D-ribosylformimino)-5-amino-1- | phosphoribosylformiminoaicar-phosphate <-> phosphoribulosylformimino-AICAR-phosphate | cytosol_0 | 5.3.1.16 | kb|g.261699.CDS.894 | -
Imidazole-glycerol-3-phosphate synthase | phosphoribulosylformimino-AICAR-phosphate + L-Glutamine -> H+ + AICAR + L-Glutamate + D-erythro-imidazol-glycerol-phosphate | cytosol_0 | 2.4.2.-, 4.1.3.-, 4.3.2.10 | kb|g.261699.CDS.893 and kb|g.261699.CDS.895 | -
D-erythro-1-(Imidazol-4-yl)glycerol 3-phosphate hydro-lyase | D-erythro-imidazol-glycerol-phosphate -> imidazole acetol-phosphate + H2O | cytosol_0 | 4.2.1.19 | kb|g.261699.CDS.896 | -

Genes: kb|g.261699.CDS.554, kb|g.261699.CDS.728, kb|g.261699.CDS.138, kb|g.261699.CDS.800, kb|g.261699.CDS.166, kb|g.261699.CDS.892, kb|g.261699.CDS.959, kb|g.261699.CDS.894, kb|g.261699.CDS.897, kb|g.261699.CDS.898, kb|g.261699.CDS.896, kb|g.261699.CDS.958, kb|g.261699.CDS.893, kb|g.261699.CDS.895